Path2Models BMID000000140371: C5-Branched dibasic acid metabolism
Organism: Nostoc punctiforme (strain ATCC 29133 / PCC 73102)
6 reactions and 20 genes.
The model assigns no subsystems; reactions are grouped by the KEGG pathway of their KEGG reaction, so a group may be only a fragment of its pathway. Arrows are two-way because the pipeline did not curate directions.

reaction | equation | compartment | EC | gene rule | PMID
MNXR15483_i: R03898 | H2O + citraconate(2-) <=> D-erythro-3-methylmalate(2-) | intracellular | 4.2.1.35 | Npun_F0162 or Npun_F0163 or Npun_F2458 | -
MNXR14719_i: (2R,3S)-3-methylmalate:NAD+ oxidoreductase | NADH(2-) + CO(2) + 2-oxobutanoate <=> D-erythro-3-methylmalate(2-) + NAD(+) | intracellular | 1.1.1.85, 1.1.1.n5 | Npun_R2802 | -
MNXR7636_i: (R)-2-Methylmalate hydro-lyase | H2O + citraconate(2-) <=> D-citramalate(2-) | intracellular | 4.2.1.35 | Npun_F0162 or Npun_F0163 or Npun_F2458 | -
MNXR392_i: pyruvate:pyruvate acetaldehydetransferase (decarboxylating) | H(+) + 2 pyruvate <=> CO(2) + 2-acetyllactate | intracellular | 2.2.1.6, 4.1.3.18 | Npun_F1890 or Npun_F2094 or Npun_R1735 or Npun_R4630 or MetaCyc_GJNP_1256_MONOMER or MetaCyc_GJNP_1697_MONOMER or MetaCyc_GJNP_1848_MONOMER or MetaCyc_GJNP_2001_MONOMER or MetaCyc_GJNP_2008_MONOMER or MetaCyc_GJNP_2036_MONOMER or MetaCyc_GJNP_4505_MONOMER or MetaCyc_GJNP_5176_MONOMER | -
MNXR391_i: 2-Acetolactate carboxy-lyase | H(+) + 2-acetyllactate <=> CO(2) + (R)-acetoin | intracellular | 4.1.1.5 | Npun_R6050 or MetaCyc_GJNP_5920_MONOMER | -
MNXR3139_i: Itaconate:CoA ligase (ADP-forming) | CoA + itaconate(2-) + ATP <=> itaconyl-CoA(5-) + ADP + phosphate | intracellular | 6.2.1.5 | Npun_F5183 or Npun_F5184 | -

Genes: Npun_F0162, Npun_F0163, Npun_F2458, Npun_R2802, Npun_F1890, Npun_F2094, Npun_R1735, Npun_R4630, MetaCyc_GJNP_1256_MONOMER, MetaCyc_GJNP_1697_MONOMER, MetaCyc_GJNP_1848_MONOMER, MetaCyc_GJNP_2001_MONOMER, MetaCyc_GJNP_2008_MONOMER, MetaCyc_GJNP_2036_MONOMER, MetaCyc_GJNP_4505_MONOMER, MetaCyc_GJNP_5176_MONOMER, Npun_R6050, MetaCyc_GJNP_5920_MONOMER, Npun_F5183, Npun_F5184